Path2Models BMID000000142315: Carbon fixation in photosynthetic organisms
Organism: Geobacter sulfurreducens (strain DL-1 / KN400)
20 reactions and 20 genes.
The model assigns no subsystems; reactions are grouped by the KEGG pathway of their KEGG reaction, so a group may be only a fragment of its pathway. Arrows are two-way because the pipeline did not curate directions.

1. D-fructose-1,6-bisphosphate D-glyceraldehyde-3-phosphate-lyase (glycerone-phosphate-forming), EC 4.1.2.13
   D-fructofuranose 1,6-bisphosphate(4-) ⇌ D-glyceraldehyde 3-phosphate + glycerone phosphate  (intracellular)
   Genes: KN400_1219
   KEGG R01068, R01070

2. D-glyceraldehyde-3-phosphate:NAD+ oxidoreductase (phosphorylating), EC 1.2.1.12, 1.2.1.13, 1.2.1.59
   H(+) + NADH(2-) + 3-phosphonato-D-glyceroyl phosphate(4-) ⇌ D-glyceraldehyde 3-phosphate + NAD(+) + phosphate  (intracellular)
   Genes: KN400_1652
   KEGG R01061

3. D-glyceraldehyde-3-phosphate aldose-ketose-isomerase, EC 5.3.1.1
   glycerone phosphate ⇌ D-glyceraldehyde 3-phosphate  (intracellular)
   Genes: KN400_1650
   KEGG R01015

4. Sedoheptulose-7-phosphate:D-glyceraldehyde-3-phosphate glycolaldehyde transferase, EC 2.2.1.1
   sedoheptulose 7-phosphate(2-) + D-glyceraldehyde 3-phosphate ⇌ D-xylulose 5-phosphate(2-) + D-ribose 5-phosphate  (intracellular)
   Genes: KN400_2861 or KN400_2862 or KN400_3367
   KEGG R01641

5. D-ribose-5-phosphate aldose-ketose-isomerase, EC 5.3.1.20, 5.3.1.6
   D-ribulose 5-phosphate(2-) ⇌ D-ribose 5-phosphate  (intracellular)
   Genes: KN400_1628
   KEGG R01056

6. D-Ribulose-5-phosphate 3-epimerase, EC 5.1.3.1
   D-xylulose 5-phosphate(2-) ⇌ D-ribulose 5-phosphate(2-)  (intracellular)
   Genes: KN400_3318
   KEGG R01529

7. D-Fructose 6-phosphate:D-glyceraldehyde-3-phosphate glycolaldehyde transferase, EC 2.2.1.1
   D-xylulose 5-phosphate(2-) + D-erythrose 4-phosphate(2-) ⇌ D-glyceraldehyde 3-phosphate + beta-D-fructofuranose 6-phosphate(2-)  (intracellular)
   Genes: KN400_2861 or KN400_2862 or KN400_3367
   KEGG R01067, R01830

8. D-glyceraldehyde-3-phosphate:NADP+ oxidoreductase (phosphorylating), EC 1.2.1.13, 1.2.1.59
   H(+) + 3-phosphonato-D-glyceroyl phosphate(4-) + NADPH ⇌ NADP(+) + D-glyceraldehyde 3-phosphate + phosphate  (intracellular)
   Genes: KN400_1652
   KEGG R01063

9. (S)-Malate:NADP+ oxidoreductase(oxaloacetate-decarboxylating), EC 1.1.1.38, 1.1.1.39, 1.1.1.40, 4.1.1.3
   CO(2) + pyruvate + NADPH ⇌ NADP(+) + (S)-malate  (intracellular)
   Genes: KN400_1724
   KEGG R00216

10. (S)-malate:NAD+ oxidoreductase, EC 1.1.1.299, 1.1.1.37, 1.1.1.38
   H(+) + NADH(2-) + oxaloacetate ⇌ NAD(+) + (S)-malate  (intracellular)
   Genes: KN400_1493
   KEGG R00342

11. (S)-malate:NAD+ oxidoreductase (decarboxylating), EC 1.1.1.38, 1.1.1.39, 1.1.1.40, 4.1.1.3
   NAD(+) + (S)-malate ⇌ NADH(2-) + CO(2) + pyruvate  (intracellular)
   Genes: KN400_2254 or KN400_1724
   KEGG R00214

12. ATP:oxaloacetate carboxy-lyase (transphosphorylating;phosphoenolpyruvate-forming), EC 4.1.1.49
   CO(2) + ADP + phosphoenolpyruvate ⇌ ATP + oxaloacetate  (intracellular)
   Genes: KN400_3329
   KEGG R00341

13. L-Aspartate:2-oxoglutarate aminotransferase, EC 2.6.1.1
   oxaloacetate + L-glutamate ⇌ 2-oxoglutarate + L-aspartate(1-)  (intracellular)
   Genes: KN400_1039 or KN400_1216
   KEGG R00355

14. L-Alanine:2-oxoglutarate aminotransferase, EC 2.6.1.2
   pyruvate + L-glutamate ⇌ 2-oxoglutarate + L-alanine zwitterion  (intracellular)
   Genes: KN400_2240 or KN400_1039 or KN400_1216
   KEGG R00258

15. phosphate:oxaloacetate carboxy-lyase (adding phosphate;phosphoenolpyruvate-forming), EC 4.1.1.31
   H(+) + oxaloacetate + phosphate ⇌ CO(2) + H2O + phosphoenolpyruvate  (intracellular)
   Genes: KN400_3329
   KEGG R00345

16. ATP:pyruvate,phosphate phosphotransferase, EC 2.7.9.1
   pyruvate + ATP + phosphate ⇌ H(+) + diphosphate(3-) + AMP + phosphoenolpyruvate  (intracellular)
   Genes: KN400_0558
   KEGG R00206

17. (S)-malate:NADP+ oxidoreductase, EC 1.1.1.299, 1.1.1.82
   H(+) + oxaloacetate + NADPH ⇌ NADP(+) + (S)-malate  (intracellular)
   Genes: KN400_1493
   KEGG R00343

18. D-Fructose-1,6-bisphosphate 1-phosphohydrolase, EC 3.1.3.11
   H2O + D-fructofuranose 1,6-bisphosphate(4-) ⇌ beta-D-fructofuranose 6-phosphate(2-) + phosphate  (intracellular)
   Genes: KN400_1673 or KN400_1727 or KN400_2090
   KEGG R00762, R04780

19. Sedoheptulose 1,7-bisphosphate D-glyceraldehyde-3-phosphate-lyase, EC 4.1.2.-, 4.1.2.13
   D-erythrose 4-phosphate(2-) + glycerone phosphate ⇌ sedoheptulose 1,7-bisphosphate(4-)  (intracellular)
   Genes: KN400_1219
   KEGG R01829

20. ATP:3-phospho-D-glycerate 1-phosphotransferase, EC 2.7.2.3
   3-phosphonato-D-glyceroyl phosphate(4-) + ADP ⇌ 3-phospho-D-glycerate + ATP  (intracellular)
   Genes: KN400_1651
   KEGG R01512